One subsystem of all_models_refined (auz107/DS_Lab), a genome-scale metabolic model of Helicobacter pylori: 10 reactions and 14 genes.

reaction | equation | compartment | EC | gene rule | PMID
fumarase | Fumarate + H2O <=> L-Malate | cytosol | 4.2.1.2 | HP1325 | -
Malate dehydrogenase (menaquinone 6 as acceptor) | L-Malate + Menaquinone 6 => Menaquinol 6 + Oxaloacetate | cytosol | 1.1.99.16 | HP0086 | -
fumarate reductase | Fumarate + Menaquinol 6 <=> Menaquinone 6 + Succinate | cytosol | 1.3.99.1 | (HP0192) and (HP0191) and (HP0193) | -
citrate synthase | Acetyl-CoA + H2O + Oxaloacetate => Citrate + CoA + H+ | cytosol | 2.3.3.1, 2.3.3.16, 2.3.3.3 | HP0026 | -
aconitase | Citrate <=> Isocitrate | cytosol | 4.2.1.3 | HP0779 | -
isocitrate dehydrogenase (NADP) | Isocitrate + NADP+ <=> 2-Oxoglutarate + CO2 + NADPH | cytosol | 1.1.1.42 | HP0027 | -
a-ketoglutarate oxidase | 2-Oxoglutarate + FAD + H2O => CO2 + FADH2 + Succinate | cytosol | - | - | -
ferredoxin oxidoreductase | 2-Oxoglutarate + CoA + Oxidized ferredoxin + H+ => CO2 + Reduced ferredoxin + Succinyl-CoA | cytosol | - | (HP0591) and (HP0588) and (HP0590) and (HP0589) | -
_3-oxoacid CoA-transferase (Succinyl-CoA: acetoacetate) | Acetoacetate + Succinyl-CoA => Acetoacetyl-CoA + Succinate | cytosol | 2.8.3.5 | (HP0691) and (HP0692) | -
malate synthase | Acetyl-CoA + Glyoxylate + H2O => CoA + H+ + L-Malate | cytosol | 2.3.3.9 | - | -

Genes: HP0779, HP0026, HP0192, HP0191, HP0193, HP1325, HP0027, HP0086, HP0691, HP0692, HP0591, HP0588, HP0590, HP0589

Subsystem: TCA cycle